One subsystem of EMBL GEMs Cellulomonas massiliensis JC225, a genome-scale metabolic model of Cellulomonas massiliensis JC225: 19 reactions and 20 genes.
The model file names no subsystems; reactions are grouped by the subsystem or pathway that their identifiers have in BiGG, VMH, KEGG or MetaCyc, so a group may be only a fragment of its pathway.

1. 3-deoxy-D-arabino-heptulosonate 7-phosphate synthetase, EC 2.5.1.54
   D-Erythrose 4-phosphate + H2O + Phosphoenolpyruvate => 2-Dehydro-3-deoxy-D-arabino-heptonate 7-phosphate + Phosphate  (cytosol)
   Genes: WP_019136958.1

2. 3-dehydroquinate synthase, EC 4.2.3.4
   2-Dehydro-3-deoxy-D-arabino-heptonate 7-phosphate => 3-Dehydroquinate + Phosphate  (cytosol)
   Genes: WP_019137117.1

3. 3-dehydroquinate dehydratase, irreversible, EC 4.2.1.10
   3-Dehydroquinate => 3-Dehydroshikimate + H2O  (cytosol)
   Genes: WP_019137118.1

4. Shikimate dehydrogenase, EC 1.1.1.282
   3-Dehydroshikimate + H+ + NADPH <=> NADP+ + Shikimate  (cytosol)
   Genes: WP_019137103.1

5. Shikimate kinase, EC 2.7.1.71
   ATP + Shikimate => ADP + H+ + Shikimate 5-phosphate  (cytosol)
   Genes: WP_081596396.1

6. 3-phosphoshikimate 1-carboxyvinyltransferase, EC 2.5.1.19
   Phosphoenolpyruvate + Shikimate 5-phosphate <=> 5-O-(1-Carboxyvinyl)-3-phosphoshikimate + Phosphate  (cytosol)
   Genes: WP_019137218.1 or WP_019137769.1

7. Chorismate synthase, EC 4.2.3.5
   5-O-(1-Carboxyvinyl)-3-phosphoshikimate => Chorismate + Phosphate  (cytosol)
   Genes: WP_019137115.1

8. Anthranilate synthase, EC 4.1.3.27
   Chorismate + L-Glutamine => Anthranilate + L-Glutamate + H+ + Pyruvate  (cytosol)
   Genes: WP_019137288.1

9. Anthranilate phosphoribosyltransferase, EC 2.4.2.18
   Anthranilate + 5-Phospho-alpha-D-ribose 1-diphosphate => Diphosphate + N-(5-Phospho-D-ribosyl)anthranilate  (cytosol)
   Genes: WP_019136949.1

10. Phosphoribosylanthranilate isomerase (irreversible), EC 5.3.1.24
   N-(5-Phospho-D-ribosyl)anthranilate => 1-(2-Carboxyphenylamino)-1-deoxy-D-ribulose 5-phosphate  (cytosol)
   Genes: WP_019137413.1

11. Indole-3-glycerol-phosphate synthase, EC 4.1.1.48
   1-(2-Carboxyphenylamino)-1-deoxy-D-ribulose 5-phosphate + H+ => C'-(3-Indolyl)-glycerol 3-phosphate + CO2 + H2O  (cytosol)
   Genes: WP_026075468.1

12. Tryptophan synthase (indoleglycerol phosphate), EC 4.2.1.20
   C'-(3-Indolyl)-glycerol 3-phosphate + L-Serine => Glyceraldehyde 3-phosphate + H2O + L-Tryptophan  (cytosol)
   Genes: WP_019137279.1 and WP_051016223.1

13. Tryptophan synthase (indoleglycerol phosphate), EC 4.2.1.20
   C'-(3-Indolyl)-glycerol 3-phosphate => Glyceraldehyde 3-phosphate + Indole  (cytosol)
   Genes: WP_019137279.1 and WP_051016223.1

14. Tryptophan synthase (indole), EC 4.2.1.20
   Indole + L-Serine => H2O + L-Tryptophan  (cytosol)
   Genes: WP_019137279.1 and WP_051016223.1

15. Phenylalanine transaminase, EC 2.6.1.9
   2-Oxoglutarate + L-Phenylalanine <=> L-Glutamate + Phenylpyruvate  (cytosol)
   Genes: WP_019134959.1 or WP_019136929.1 or WP_040398990.1 or WP_040399006.1

16. Tyrosine transaminase, EC 2.6.1.1, 2.6.1.5, 2.6.1.57
   2-Oxoglutarate + L-Tyrosine <=> 3-(4-Hydroxyphenyl)pyruvate + L-Glutamate  (cytosol)
   Genes: WP_019134959.1 or WP_019136929.1 or WP_040399006.1

17. Chorismate mutase, EC 5.4.99.5
   Chorismate => Prephenate  (cytosol)
   Genes: WP_019137582.1

18. Prephenate dehydrogenase, EC 1.3.1.12
   NAD+ + Prephenate => 3-(4-Hydroxyphenyl)pyruvate + CO2 + NADH  (cytosol)
   Genes: WP_019137218.1 or WP_019137582.1

19. Prephenate dehydratase, EC 4.2.1.91
   H+ + Prephenate => CO2 + H2O + Phenylpyruvate  (cytosol)
   Genes: WP_019135813.1

Subsystem: Tyrosine, Tryptophan, and Phenylalanine Metabolism